# 2-Oxocarboxylic acid metabolism - Serratia plymuthica AS9
KEGG pathway srr01210
Organism: Serratia plymuthica AS9 (Prokaryotes > Bacteria > Enterobacteria > Serratia)
The steps and any description are KEGG's general ones. This genome's genes are matched to them by orthology.
Class: Pathway map

2-Oxocarboxylic acids, also called 2-oxo acids and alpha-keto acids, are the most elementary set of metabolites that includes pyruvate (2-oxopropanoate), 2-oxobutanoate, oxaloacetate (2-oxosuccinate) and 2-oxoglutarate. This diagram illustrates the architecture of chain extension and modification reaction modules for 2-oxocarboxylic acids. The chain extension module RM001 is a tricarboxylic pathway where acetyl-CoA derived carbon is used to extend the chain length by one. The chain modification modules RM002 (including RM032) and RM033, together with a reductive amination step (RC00006 or RC00036), generate basic and branched-chain amino acids, respectively. The modification module RM030 is used in the biosynthesis of glucosinolates, a class of plant secondary metabolites, for conversion to oxime followed by addition of thio-glucose moiety. Furthermore, the chain extension from 2-oxoadipate to 2-oxosuberate is followed by coenzyme B biosynthesis in methonogenic archaea.

[Valine/isoleucine biosynthesis, pyruvate => valine / 2-oxobutanoate => isoleucine (module M00019, complete in this genome)]
1) Pyruvate => (S)-2-Acetolactate. (S)-2-Acetolactate + CO2 <=> 2 Pyruvate (R00226, EC 2.2.1.6). Catalysed by acetolactate synthase I/II/III large subunit: SerAS9_0668, SerAS9_0682, SerAS9_3491, SerAS9_3625, SerAS9_4162, SerAS9_4853; acetolactate synthase I/III small subunit: SerAS9_0667, SerAS9_0683; acetolactate synthase II small subunit: SerAS9_4852.
2) (S)-2-Acetolactate <=> 3-Hydroxy-3-methyl-2-oxobutanoic acid (R05071, EC 1.1.1.86). Catalysed by ketol-acid reductoisomerase: SerAS9_4846.
3) 3-Hydroxy-3-methyl-2-oxobutanoic acid => (R)-2,3-Dihydroxy-3-methylbutanoate. (R)-2,3-Dihydroxy-3-methylbutanoate + NADP+ <=> 3-Hydroxy-3-methyl-2-oxobutanoic acid + NADPH + H+ (R04440, EC 1.1.1.86). Catalysed by ketol-acid reductoisomerase: SerAS9_4846.
- Alternative to steps 2-3: (S)-2-Acetolactate => (R)-2,3-Dihydroxy-3-methylbutanoate. (R)-2,3-Dihydroxy-3-methylbutanoate + NADP+ <=> (S)-2-Acetolactate + NADPH + H+ (R04439, EC 1.1.1.86). Catalysed by ketol-acid reductoisomerase: SerAS9_4846.
4) (R)-2,3-Dihydroxy-3-methylbutanoate => 3-Methyl-2-oxobutanoic acid. (R)-2,3-Dihydroxy-3-methylbutanoate <=> 3-Methyl-2-oxobutanoic acid + H2O (R04441, EC 4.2.1.9). Catalysed by dihydroxy-acid dehydratase: SerAS9_4302, SerAS9_4850.
5) 3-Methyl-2-oxobutanoic acid <=> L-Valine. L-Valine + 2-Oxoglutarate <=> 3-Methyl-2-oxobutanoic acid + L-Glutamate (R01214, EC 2.6.1.42). Catalysed by branched-chain amino acid aminotransferase: SerAS9_4297, SerAS9_4851.
6) New starting compound: 2-Oxobutanoate => (S)-2-Aceto-2-hydroxybutanoate. Pyruvate + 2-Oxobutanoate <=> (S)-2-Aceto-2-hydroxybutanoate + CO2 (R08648, EC 2.2.1.6). Catalysed by acetolactate synthase I/II/III large subunit: SerAS9_0668, SerAS9_0682, SerAS9_3491, SerAS9_3625, SerAS9_4162, SerAS9_4853; acetolactate synthase I/III small subunit: SerAS9_0667, SerAS9_0683; acetolactate synthase II small subunit: SerAS9_4852.
7) (S)-2-Aceto-2-hydroxybutanoate <=> (R)-3-Hydroxy-3-methyl-2-oxopentanoate (R05069, EC 1.1.1.86). Catalysed by ketol-acid reductoisomerase: SerAS9_4846.
8) (R)-3-Hydroxy-3-methyl-2-oxopentanoate => (R)-2,3-Dihydroxy-3-methylpentanoate. (R)-2,3-Dihydroxy-3-methylpentanoate + NADP+ <=> (R)-3-Hydroxy-3-methyl-2-oxopentanoate + NADPH + H+ (R05068, EC 1.1.1.86). Catalysed by ketol-acid reductoisomerase: SerAS9_4846.
9) (R)-2,3-Dihydroxy-3-methylpentanoate => (S)-3-Methyl-2-oxopentanoic acid. (R)-2,3-Dihydroxy-3-methylpentanoate <=> (S)-3-Methyl-2-oxopentanoic acid + H2O (R05070, EC 4.2.1.9). Catalysed by dihydroxy-acid dehydratase: SerAS9_4302, SerAS9_4850.
10) (S)-3-Methyl-2-oxopentanoic acid <=> L-Isoleucine. L-Isoleucine + 2-Oxoglutarate <=> (S)-3-Methyl-2-oxopentanoic acid + L-Glutamate (R02199, EC 2.6.1.42). Catalysed by branched-chain amino acid aminotransferase: SerAS9_4297, SerAS9_4851.

[Citrate cycle, first carbon oxidation, oxaloacetate => 2-oxoglutarate (module M00010, complete in this genome)]
1) Oxaloacetate + Acetyl-CoA => Citrate. Citrate + CoA <=> Acetyl-CoA + H2O + Oxaloacetate (R00351, EC 2.3.3.1, 2.3.3.5). Catalysed by citrate synthase: SerAS9_1234; 2-methylcitrate synthase: SerAS9_4249.
2) Citrate => Isocitrate. Citrate <=> cis-Aconitate + H2O (R01325, EC 4.2.1.3). Catalysed by aconitate hydratase: SerAS9_2649; aconitate hydratase 2 / 2-methylisocitrate dehydratase: SerAS9_4211. Then: Isocitrate <=> cis-Aconitate + H2O (R01900, EC 4.2.1.3). Catalysed by aconitate hydratase: SerAS9_2649; aconitate hydratase 2 / 2-methylisocitrate dehydratase: SerAS9_4211. Alternatively: Citrate <=> Isocitrate (R01324, EC 4.2.1.3). Catalysed by aconitate hydratase: SerAS9_2649; aconitate hydratase 2 / 2-methylisocitrate dehydratase: SerAS9_4211.
3) Isocitrate => 2-Oxoglutarate. Isocitrate + NADP+ <=> Oxalosuccinate + NADPH + H+ (R01899, EC 1.1.1.42). Catalysed by isocitrate dehydrogenase: SerAS9_1976. Then: Oxalosuccinate <=> 2-Oxoglutarate + CO2 (R00268, EC 1.1.1.42). Catalysed by isocitrate dehydrogenase: SerAS9_1976. Alternatively: Isocitrate + NADP+ <=> 2-Oxoglutarate + CO2 + NADPH + H+ (R00267, EC 1.1.1.42). Catalysed by isocitrate dehydrogenase: SerAS9_1976.

[Ornithine biosynthesis, glutamate => ornithine (module M00028, complete in this genome)]
1) L-Glutamate => N-Acetyl-L-glutamate. Acetyl-CoA + L-Glutamate <=> CoA + N-Acetyl-L-glutamate (R00259, EC 2.3.1.1). Catalysed by amino-acid N-acetyltransferase: SerAS9_4001.
2) N-Acetyl-L-glutamate => N-Acetyl-L-glutamate 5-phosphate. ATP + N-Acetyl-L-glutamate <=> ADP + N-Acetyl-L-glutamate 5-phosphate (R02649, EC 2.7.2.8). Catalysed by acetylglutamate kinase: SerAS9_4874.
3) N-Acetyl-L-glutamate 5-phosphate => N-Acetyl-L-glutamate 5-semialdehyde. N-Acetyl-L-glutamate 5-semialdehyde + Orthophosphate + NADP+ <=> N-Acetyl-L-glutamate 5-phosphate + NADPH + H+ (R03443, EC 1.2.1.38). Catalysed by N-acetyl-gamma-glutamyl-phosphate reductase: SerAS9_4875.
4) N-Acetyl-L-glutamate 5-semialdehyde => N-Acetylornithine. N-Acetylornithine + 2-Oxoglutarate <=> N-Acetyl-L-glutamate 5-semialdehyde + L-Glutamate (R02283, EC 2.6.1.11). Catalysed by acetylornithine/N-succinyldiaminopimelate aminotransferase: SerAS9_4674.
5) N-Acetylornithine => L-Ornithine. N-Acetylornithine + H2O <=> Acetate + L-Ornithine (R00669, EC 3.5.1.16). Catalysed by acetylornithine deacetylase: SerAS9_4876.

[Leucine biosynthesis, 2-oxoisovalerate => 2-oxoisocaproate (module M00432, complete in this genome)]
1) 3-Methyl-2-oxobutanoic acid + Acetyl-CoA => alpha-Isopropylmalate. alpha-Isopropylmalate + CoA <=> Acetyl-CoA + 3-Methyl-2-oxobutanoic acid + H2O (R01213, EC 2.3.3.13). Catalysed by 2-isopropylmalate synthase: SerAS9_0679, SerAS9_1820.
2) alpha-Isopropylmalate => (2R,3S)-3-Isopropylmalate. alpha-Isopropylmalate <=> 2-Isopropylmaleate + H2O (R03968, EC 4.2.1.33). Catalysed by 3-isopropylmalate/(R)-2-methylmalate dehydratase large subunit: SerAS9_0677; 3-isopropylmalate/(R)-2-methylmalate dehydratase small subunit: SerAS9_0676. Then: (2R,3S)-3-Isopropylmalate <=> 2-Isopropylmaleate + H2O (R04001, EC 4.2.1.33). Catalysed by 3-isopropylmalate/(R)-2-methylmalate dehydratase large subunit: SerAS9_0677; 3-isopropylmalate/(R)-2-methylmalate dehydratase small subunit: SerAS9_0676.
3) (2R,3S)-3-Isopropylmalate => 4-Methyl-2-oxopentanoate. (2R,3S)-3-Isopropylmalate + NAD+ <=> (2S)-2-Isopropyl-3-oxosuccinate + NADH + H+ (R04426, EC 1.1.1.85). Catalysed by 3-isopropylmalate dehydrogenase: SerAS9_0678. Then: 4-Methyl-2-oxopentanoate + CO2 <=> (2S)-2-Isopropyl-3-oxosuccinate (R01652). Non-enzymatic.

[Pyruvate oxidation, pyruvate => acetyl-CoA (module M00307, complete in this genome)]
1) Pyruvate + Thiamin diphosphate => 2-(alpha-Hydroxyethyl)thiamine diphosphate. Pyruvate + Thiamin diphosphate <=> 2-(alpha-Hydroxyethyl)thiamine diphosphate + CO2 (R00014, EC 1.2.4.1, 2.2.1.6). Catalysed by pyruvate dehydrogenase E1 component: SerAS9_2419, SerAS9_4214; acetolactate synthase I/II/III large subunit: SerAS9_0668, SerAS9_0682, SerAS9_3491, SerAS9_3625, SerAS9_4162, SerAS9_4853; acetolactate synthase I/III small subunit: SerAS9_0667, SerAS9_0683; acetolactate synthase II small subunit: SerAS9_4852.
2) 2-(alpha-Hydroxyethyl)thiamine diphosphate + Enzyme N6-(lipoyl)lysine <=> [Dihydrolipoyllysine-residue acetyltransferase] S-acetyldihydrolipoyllysine + Thiamin diphosphate (R03270, EC 1.2.4.1). Catalysed by pyruvate dehydrogenase E1 component: SerAS9_2419, SerAS9_4214.
3) [Dihydrolipoyllysine-residue acetyltransferase] S-acetyldihydrolipoyllysine => Acetyl-CoA + Enzyme N6-(dihydrolipoyl)lysine. Acetyl-CoA + Enzyme N6-(dihydrolipoyl)lysine <=> CoA + [Dihydrolipoyllysine-residue acetyltransferase] S-acetyldihydrolipoyllysine (R02569, EC 2.3.1.12). Catalysed by pyruvate dehydrogenase E2 component (dihydrolipoyllysine-residue acetyltransferase): SerAS9_2418, SerAS9_3301, SerAS9_4213.
- Alternative to steps 1-3: Pyruvate => Acetyl-CoA. Pyruvate + CoA + NAD+ <=> Acetyl-CoA + CO2 + NADH + H+ (R00209, EC 1.2.1.104). Catalysed by pyruvate dehydrogenase E1 component: SerAS9_2419, SerAS9_4214; dihydrolipoyl dehydrogenase: SerAS9_3300, SerAS9_4212, SerAS9_4871; pyruvate dehydrogenase E2 component (dihydrolipoyllysine-residue acetyltransferase): SerAS9_2418, SerAS9_3301, SerAS9_4213. Alternatively: 2 Reduced ferredoxin + Acetyl-CoA + CO2 + 2 H+ <=> 2 Oxidized ferredoxin + Pyruvate + CoA (R01196, EC 1.2.7.1). Catalysed by pyruvate-ferredoxin/flavodoxin oxidoreductase: SerAS9_2599. Alternatively: Pyruvate + CoA + Oxidized flavodoxin <=> Acetyl-CoA + CO2 + Reduced flavodoxin (R10866, EC 1.2.8.1). Catalysed by pyruvate-ferredoxin/flavodoxin oxidoreductase: SerAS9_2599.
4) Enzyme N6-(dihydrolipoyl)lysine => Enzyme N6-(lipoyl)lysine. Enzyme N6-(dihydrolipoyl)lysine + NAD+ <=> Enzyme N6-(lipoyl)lysine + NADH + H+ (R07618, EC 1.8.1.4). Catalysed by dihydrolipoyl dehydrogenase: SerAS9_3300, SerAS9_4212, SerAS9_4871.

[Ectoine biosynthesis, aspartate => ectoine (module M00033, partly present)]
1) L-Aspartate => 4-Phospho-L-aspartate. ATP + L-Aspartate <=> ADP + 4-Phospho-L-aspartate (R00480, EC 2.7.2.4). Catalysed by aspartate kinase: SerAS9_4581.
2) 4-Phospho-L-aspartate => L-Aspartate 4-semialdehyde. L-Aspartate 4-semialdehyde + Orthophosphate + NADP+ <=> 4-Phospho-L-aspartate + NADPH + H+ (R02291, EC 1.2.1.11). Catalysed by aspartate-semialdehyde dehydrogenase: SerAS9_4740.
3) L-Aspartate 4-semialdehyde => L-2,4-Diaminobutanoate. L-Glutamate + L-Aspartate 4-semialdehyde <=> 2-Oxoglutarate + L-2,4-Diaminobutanoate (R06977, EC 2.6.1.76). Catalysed by diaminobutyrate-2-oxoglutarate transaminase: SerAS9_2399.
4) L-2,4-Diaminobutanoate => N(gamma)-Acetyldiaminobutyrate. Reaction R06978. No gene is listed for this step.
5) N(gamma)-Acetyldiaminobutyrate => Ectoine. Reaction R06979. No gene is listed for this step.

[Isoleucine biosynthesis, pyruvate => 2-oxobutanoate (module M00535, partly present)]
1) Pyruvate => (R)-2-Methylmalate. Reaction R07399. No gene is listed for this step.
2) (R)-2-Methylmalate => 2-Methylmaleate. (R)-2-Methylmalate <=> 2-Methylmaleate + H2O (R03896, EC 4.2.1.35). Catalysed by 3-isopropylmalate/(R)-2-methylmalate dehydratase large subunit: SerAS9_0677; 3-isopropylmalate/(R)-2-methylmalate dehydratase small subunit: SerAS9_0676.
3) 2-Methylmaleate => D-erythro-3-Methylmalate. 2-Methylmaleate + H2O <=> D-erythro-3-Methylmalate (R03898, EC 4.2.1.35). Catalysed by 3-isopropylmalate/(R)-2-methylmalate dehydratase large subunit: SerAS9_0677; 3-isopropylmalate/(R)-2-methylmalate dehydratase small subunit: SerAS9_0676.
4) D-erythro-3-Methylmalate => 2-Oxobutanoate. 2-Oxobutanoate + CO2 + NADH + H+ <=> D-erythro-3-Methylmalate + NAD+ (R00994, EC 1.1.1.85). Catalysed by 3-isopropylmalate dehydrogenase: SerAS9_0678.

[Further reactions]
- 2-Oxoglutarate <=> L-Glutamate. L-Alanine + 2-Oxoglutarate <=> Pyruvate + L-Glutamate (R00258, EC 2.6.1.2). Catalysed by alanine-synthesizing transaminase: SerAS9_3508.
- Links 2-Oxoglutarate + L-Phenylalanine and L-Glutamate + Phenylpyruvate. L-Phenylalanine + 2-Oxoglutarate <=> Phenylpyruvate + L-Glutamate (R00694, EC 2.6.1.1). Catalysed by aspartate aminotransferase: SerAS9_1700.
- Links 2-Oxoglutarate + L-Tyrosine and L-Glutamate + 3-(4-Hydroxyphenyl)pyruvate. L-Tyrosine + 2-Oxoglutarate <=> 3-(4-Hydroxyphenyl)pyruvate + L-Glutamate (R00734, EC 2.6.1.1). Catalysed by aspartate aminotransferase: SerAS9_1700.
- 2-Oxoglutarate => Succinyl-CoA. 2-Oxoglutarate + CoA + NAD+ <=> Succinyl-CoA + CO2 + NADH + H+ (R08549, EC 1.2.1.105). Catalysed by 2-oxoglutarate dehydrogenase E1 component: SerAS9_1239; dihydrolipoyl dehydrogenase: SerAS9_3300, SerAS9_4212, SerAS9_4871; 2-oxoglutarate dehydrogenase E2 component (dihydrolipoamide succinyltransferase): SerAS9_1240.
- 2-Oxoadipate => Glutaryl-CoA. 2-Oxoadipate + CoA + NAD+ <=> Glutaryl-CoA + CO2 + NADH + H+ (R01933, EC 1.2.1.-). Catalysed by dihydrolipoyl dehydrogenase: SerAS9_3300, SerAS9_4212, SerAS9_4871; 2-oxoglutarate dehydrogenase E2 component (dihydrolipoamide succinyltransferase): SerAS9_1240.
- (S)-2-Acetolactate => (R)-Acetoin. (S)-2-Acetolactate <=> (R)-Acetoin + CO2 (R02948, EC 4.1.1.5). Catalysed by acetolactate decarboxylase: SerAS9_3626.
- 3-Methyl-2-oxobutanoic acid => 2-Methylpropanoyl-CoA. 3-Methyl-2-oxobutanoic acid + CoA + NAD+ <=> 2-Methylpropanoyl-CoA + CO2 + NADH + H+ (R01210, EC 1.2.1.25). Catalysed by dihydrolipoyl dehydrogenase: SerAS9_3300, SerAS9_4212, SerAS9_4871.
- 2-Oxobutanoate <=> (S)-2-Aminobutanoate. (S)-2-Aminobutanoate + 2-Oxoglutarate <=> 2-Oxobutanoate + L-Glutamate (R10991, EC 2.6.1.42). Catalysed by branched-chain amino acid aminotransferase: SerAS9_4297, SerAS9_4851.
- (S)-3-Methyl-2-oxopentanoic acid => (S)-2-Methylbutanoyl-CoA. (S)-3-Methyl-2-oxopentanoic acid + CoA + NAD+ <=> (S)-2-Methylbutanoyl-CoA + CO2 + NADH + H+ (R03171, EC 1.2.1.25). Catalysed by dihydrolipoyl dehydrogenase: SerAS9_3300, SerAS9_4212, SerAS9_4871.
- Oxaloacetate <=> L-Aspartate. L-Aspartate + 2-Oxoglutarate <=> Oxaloacetate + L-Glutamate (R00355, EC 2.6.1.1). Catalysed by aspartate aminotransferase: SerAS9_1700.
- alpha-Isopropylmalate => (2R,3S)-3-Isopropylmalate. (2R,3S)-3-Isopropylmalate <=> alpha-Isopropylmalate (R10170, EC 4.2.1.33). Catalysed by 3-isopropylmalate/(R)-2-methylmalate dehydratase large subunit: SerAS9_0677; 3-isopropylmalate/(R)-2-methylmalate dehydratase small subunit: SerAS9_0676.
- (2R,3S)-3-Isopropylmalate => 4-Methyl-2-oxopentanoate. (2R,3S)-3-Isopropylmalate + NAD+ <=> 4-Methyl-2-oxopentanoate + CO2 + NADH + H+ (R10052, EC 1.1.1.85). Catalysed by 3-isopropylmalate dehydrogenase: SerAS9_0678.
- 4-Methyl-2-oxopentanoate <=> L-Leucine. L-Leucine + 2-Oxoglutarate <=> 4-Methyl-2-oxopentanoate + L-Glutamate (R01090, EC 2.6.1.42). Catalysed by branched-chain amino acid aminotransferase: SerAS9_4297, SerAS9_4851.
- 4-Methyl-2-oxopentanoate => 3-Methylbutanoyl-CoA. 4-Methyl-2-oxopentanoate + CoA + NAD+ <=> 3-Methylbutanoyl-CoA + CO2 + NADH + H+ (R01651, EC 1.2.1.25). Catalysed by dihydrolipoyl dehydrogenase: SerAS9_3300, SerAS9_4212, SerAS9_4871.
- 2-(2'-Methylthio)ethylmalic acid <=> 3-(2'-Methylthio)ethylmalic acid (R08620, EC 4.2.1.170). Catalysed by 3-isopropylmalate/(R)-2-methylmalate dehydratase large subunit: SerAS9_0677.
- Links 2-Oxo-5-methylthiopentanoic acid and Homomethionine. 2-Oxo-5-methylthiopentanoic acid + L-Amino acid <=> Homomethionine + 2-Oxo acid (R08622, EC 2.6.1.-). Catalysed by branched-chain amino acid aminotransferase: SerAS9_4297, SerAS9_4851.
- 2-(3'-Methylthio)propylmalic acid <=> 3-(3'-Methylthio)propylmalic acid (R08624, EC 4.2.1.170). Catalysed by 3-isopropylmalate/(R)-2-methylmalate dehydratase large subunit: SerAS9_0677.
- Links 2-Oxo-6-methylthiohexanoic acid and Dihomomethionine. 2-Oxo-6-methylthiohexanoic acid + L-Amino acid <=> Dihomomethionine + 2-Oxo acid (R08626, EC 2.6.1.-). Catalysed by branched-chain amino acid aminotransferase: SerAS9_4297, SerAS9_4851.
- 2-(4'-Methylthio)butylmalic acid <=> 3-(4'-Methylthio)butylmalic acid (R08628, EC 4.2.1.170). Catalysed by 3-isopropylmalate/(R)-2-methylmalate dehydratase large subunit: SerAS9_0677.
- 2-(5'-Methylthio)pentylmalic acid <=> 3-(5'-Methylthio)pentylmalic acid (R08634, EC 4.2.1.170). Catalysed by 3-isopropylmalate/(R)-2-methylmalate dehydratase large subunit: SerAS9_0677.
- 2-(6'-Methylthio)hexylmalic acid <=> 3-(6'-Methylthio)hexylmalic acid (R08641, EC 4.2.1.170). Catalysed by 3-isopropylmalate/(R)-2-methylmalate dehydratase large subunit: SerAS9_0677.
- 2-(7'-Methylthio)heptylmalic acid <=> 3-(7'-Methylthio)heptylmalic acid (R08645, EC 4.2.1.170). Catalysed by 3-isopropylmalate/(R)-2-methylmalate dehydratase large subunit: SerAS9_0677.

[Modules complete in this genome]
- Valine/isoleucine biosynthesis, pyruvate => valine / 2-oxobutanoate => isoleucine (M00019)
- Ornithine biosynthesis, glutamate => ornithine (M00028)
- Citrate cycle, first carbon oxidation, oxaloacetate => 2-oxoglutarate (M00010)
- Citrate cycle, second carbon oxidation, 2-oxoglutarate => oxaloacetate (M00011)
- Leucine biosynthesis, 2-oxoisovalerate => 2-oxoisocaproate (M00432)
- Pyruvate oxidation, pyruvate => acetyl-CoA (M00307)

[Related pathways]
- Citrate cycle (TCA cycle); Arginine biosynthesis; Alanine, aspartate and glutamate metabolism; Glycine, serine and threonine metabolism; Cysteine and methionine metabolism; Valine, leucine and isoleucine biosynthesis; Lysine biosynthesis; Lysine degradation; Pyruvate metabolism; Propanoate metabolism; Methane metabolism
